Pathway: Alanine, aspartate and glutamate metabolism - Vibrio cholerae O1 IEC224
KEGG pathway vci00250
Organism: Vibrio cholerae O1 IEC224 (Prokaryotes > Bacteria > other Gammaproteobacteria > Vibrio)
Projected from a reference pathway through KEGG orthologs, so not all of it need apply to this organism.
Class: Metabolism > Amino acid metabolism

[Reactions]
- Succinate semialdehyde => Succinate. Succinate semialdehyde + NAD+ + H2O <=> Succinate + NADH + H+ (R00713, EC 1.2.1.16). Catalysed by succinate-semialdehyde dehydrogenase / glutarate-semialdehyde dehydrogenase: O3Y_08460.
- Succinate semialdehyde => Succinate. Succinate semialdehyde + NADP+ + H2O <=> Succinate + NADPH + H+ (R00714, EC 1.2.1.16, 1.2.1.79). Catalysed by succinate-semialdehyde dehydrogenase / glutarate-semialdehyde dehydrogenase: O3Y_08460.
- L-Glutamate <=> Ammonia + 2-Oxoglutarate. L-Glutamate + NAD+ + H2O <=> 2-Oxoglutarate + Ammonia + NADH + H+ (R00243, EC 1.4.1.2). Catalysed by glutamate dehydrogenase: O3Y_06950.
- L-Glutamate <=> Ammonia + 2-Oxoglutarate. L-Glutamate + NADP+ + H2O <=> 2-Oxoglutarate + Ammonia + NADPH + H+ (R00248, EC 1.4.1.13). Catalysed by glutamate synthase (NADPH) large chain: O3Y_11365, gltB (O3Y_11375); glutamate synthase (NADPH) small chain: gltD (O3Y_11370), gltD (O3Y_11380).
- L-Glutamine + 2-Oxoglutarate => L-Glutamate. 2 L-Glutamate + NADP+ <=> L-Glutamine + 2-Oxoglutarate + NADPH + H+ (R00114, EC 1.4.1.13). Catalysed by glutamate synthase (NADPH) large chain: O3Y_11365, gltB; glutamate synthase (NADPH) small chain: gltD.
- L-Glutamate => L-Glutamine. ATP + L-Glutamate + Ammonia <=> ADP + Orthophosphate + L-Glutamine (R00253, EC 6.3.1.2). Catalysed by glutamine synthetase: glnA (O3Y_13135).
- L-Glutamine => Ammonia + L-Glutamate. L-Glutamine + H2O <=> L-Glutamate + Ammonia (R00256, EC 3.5.1.2, 6.3.5.5). Catalysed by glutaminase: O3Y_02105; carbamoyl-phosphate synthase large subunit: carB (O3Y_11445); carbamoyl-phosphate synthase small subunit: O3Y_11450.
- L-Glutamine => Carbamoyl phosphate. 2 ATP + L-Glutamine + HCO3- + H2O <=> 2 ADP + Orthophosphate + L-Glutamate + Carbamoyl phosphate (R00575, EC 6.3.5.5). Catalysed by carbamoyl-phosphate synthase large subunit: carB; carbamoyl-phosphate synthase small subunit: O3Y_11450.
- L-Glutamine => D-Glucosamine 6-phosphate. L-Glutamine + D-Fructose 6-phosphate <=> L-Glutamate + D-Glucosamine 6-phosphate (R00768, EC 2.6.1.16). Catalysed by glutamine---fructose-6-phosphate transaminase (isomerizing): O3Y_02270.
- L-Glutamine => 5-Phosphoribosylamine. 5-Phosphoribosylamine + Diphosphate + L-Glutamate <=> L-Glutamine + 5-Phospho-alpha-D-ribose 1-diphosphate + H2O (R01072, EC 2.4.2.14). Catalysed by amidophosphoribosyltransferase: O3Y_04660.
- (S)-1-Pyrroline-5-carboxylate <=> L-Glutamate. (S)-1-Pyrroline-5-carboxylate + NAD+ + 2 H2O <=> L-Glutamate + NADH + H+ (R00707, EC 1.2.1.88). Catalysed by RHH-type transcriptional regulator, proline utilization regulon repressor / proline dehydrogenase / delta 1-pyrroline-5-carboxylate dehydrogenase: O3Y_18503.
- (S)-1-Pyrroline-5-carboxylate <=> L-Glutamate. (S)-1-Pyrroline-5-carboxylate + NADP+ + 2 H2O <=> L-Glutamate + NADPH + H+ (R00708, EC 1.2.1.88). Catalysed by RHH-type transcriptional regulator, proline utilization regulon repressor / proline dehydrogenase / delta 1-pyrroline-5-carboxylate dehydrogenase: O3Y_18503.
- L-Alanine <=> Pyruvate. L-Alanine + 2-Oxoglutarate <=> Pyruvate + L-Glutamate (R00258, EC 2.6.1.2). Catalysed by alanine-synthesizing transaminase: O3Y_09550.
- Pyruvate => L-Alanine. L-Alanine + NAD+ + H2O <=> Pyruvate + Ammonia + NADH + H+ (R00396, EC 1.4.1.1). Catalysed by alanine dehydrogenase: O3Y_09230.
- L-Alanine => Pyruvate. L-Alanine + Glyoxylate <=> Pyruvate + Glycine (R00369, EC 2.6.1.44). Catalysed by alanine-glyoxylate transaminase / serine-glyoxylate transaminase / serine-pyruvate transaminase: O3Y_01805.
- L-Aspartate <=> Oxaloacetate. L-Aspartate + 2-Oxoglutarate <=> Oxaloacetate + L-Glutamate (R00355, EC 2.6.1.1). Catalysed by aspartate aminotransferase: O3Y_15948.
- L-Aspartate => Oxaloacetate. L-Aspartate + H2O + Oxygen <=> Oxaloacetate + Ammonia + Hydrogen peroxide (R00357, EC 1.4.3.16). Catalysed by L-aspartate oxidase: O3Y_11835.
- L-Asparagine => L-Aspartate. L-Asparagine + H2O <=> L-Aspartate + Ammonia (R00485, EC 3.5.1.1). Catalysed by L-asparaginase: ansA (O3Y_09635); L-asparaginase / beta-aspartyl-peptidase: O3Y_12465.
- L-Aspartate => Fumarate. L-Aspartate <=> Fumarate + Ammonia (R00490, EC 4.3.1.1). Catalysed by aspartate ammonia-lyase: aspA (O3Y_12905).
- L-Aspartate <=> L-Asparagine. ATP + L-Aspartate + L-Glutamine + H2O <=> AMP + Diphosphate + L-Asparagine + L-Glutamate (R00578, EC 6.3.5.4). Catalysed by asparagine synthase (glutamine-hydrolysing): asnB (O3Y_04600).
- L-Aspartate => N6-(1,2-Dicarboxyethyl)-AMP. GTP + IMP + L-Aspartate <=> GDP + Orthophosphate + N6-(1,2-Dicarboxyethyl)-AMP (R01135, EC 6.3.4.4). Catalysed by adenylosuccinate synthase: O3Y_12460.
- N6-(1,2-Dicarboxyethyl)-AMP => Fumarate. N6-(1,2-Dicarboxyethyl)-AMP <=> Fumarate + AMP (R01083, EC 4.3.2.2). Catalysed by adenylosuccinate lyase: O3Y_05245.
- L-Aspartate => N-Carbamoyl-L-aspartate. Carbamoyl phosphate + L-Aspartate <=> Orthophosphate + N-Carbamoyl-L-aspartate (R01397, EC 2.1.3.2). Catalysed by aspartate carbamoyltransferase catalytic subunit: pyrB (O3Y_12025); aspartate carbamoyltransferase regulatory subunit: O3Y_12030.
- L-Aspartate => N-(L-Arginino)succinate. ATP + L-Citrulline + L-Aspartate <=> AMP + Diphosphate + N-(L-Arginino)succinate (R01954, EC 6.3.4.5). Catalysed by argininosuccinate synthase: O3Y_12650.
- N-(L-Arginino)succinate => Fumarate. N-(L-Arginino)succinate <=> Fumarate + L-Arginine (R01086, EC 4.3.2.1). Catalysed by argininosuccinate lyase: O3Y_12645.
